BiGGr 562_33717: Exchange and demand reactions
Organism: Escherichia coli (genome 562.33717)
337 reactions.

Boundary reactions, extracellular space, both ways: hydrogenphosphate; carbon dioxide; iron(3+); hydron; manganese(2+); iron(2+); D-glucopyranose; zinc(2+); magnesium(2+); cob(I)alamin(1-); calcium(2+); nickel(2+); copper(2+); selenate; cobalt(2+); water; molybdate; sulfate; ammonium; potassium(1+); sodium(1+); chloride; dioxygen; tungstate; selenite(2-).

Boundary reactions, extracellular space, leaves the system: L-methionine; L-methionine (S)-S-oxide; N-acetyl-D-glucosamine; cellobiose; (R)-carnitine; hypoxanthine; L-isoleucine zwitterion; choline; (S)-lactate; L-leucine zwitterion; D-gluconate; nitrate; L-ornithinium(1+); L-glutamine; L-proline; glycerol; D-mannopyranose; adenine; gamma-aminobutyric acid; acetate; 2-oxoglutarate(2-); L-alanine; L-argininium(1+); L-aspartate(1-); pyruvate; succinate(2-); thymidine; D-ribofuranose; L-tyrosine; cytidine; 2'-deoxycytidine; fumarate(2-); D-glucitol; L-glutamate(1-); guanine; biotinate; 1,4-butanediammonium; spermidine(3+); thymine; xanthosine; 1-(5-hydroxy-2-oxo-2,3-dihydroimidazol-4-yl)urea; uracil; L-valine zwitterion; 7H-xanthine; 2'-deoxyguanosine; aldehydo-L-arabinose; beta-D-fructofuranose; alpha-D-galactose; D-xylopyranose; 2'-deoxyuridine; formate; glycine; dihydrogen; L-lysinium(1+); L-serine; thiamine(1+); L-tryptophan zwitterion; 2'-deoxyinosine; FMN; glutathione disulfide(2-); trimethylamine N-oxide; acetaldehyde; melibiose; sucrose; alpha,alpha-trehalose; palmitoleate; (R)-lactate; myristoleate; hydrogen sulfide; glutathionate(1-); meso-2,6-diaminopimelic acid dizwitterion; N-acetyl-beta-neuraminate; adenosine 5'-monophosphate(2-); dihydroxyacetone; alpha-L-fucose; D-Methionine; L-tartrate(2-); taurine; Maltopentaose; D-glyceraldehyde; D-glucopyranuronate; NMN(-); carbamimidic acid; beta-D-fructofuranose 6-phosphate(2-); L-rhamnopyranose; tetradecanoate; glycolate; D-glucopyranose 6-phosphate(2-); 2-dehydro-3-deoxy-D-gluconate; S-methyl-L-methionine; galactarate(2-); L-idonate; 3H-indole; trans-3-coumarate; acetoacetate; N-acetyl-D-mannosamine; aldehydo-D-galacturonate; adenosine; inosine; sn-glycerol 3-phosphate(2-); butyrate; lactose; octadecanoate; nicotinate; 2'-deoxyadenosine; D-serine; alpha-D-glucosamine 6-phosphate(1-); cadaverine(2+); oleate; cyanate; D-galactonate; glycine betaine; sulfite; L-ascorbic acid; beta-alanine; agmatinium(2+); myo-inositol hexakisphosphate(12-); hydrogenphosphite; hexanoate; L-lyxopyranose; N-Acetylmuramate; decanoate; aldehydo-D-allose; octanoate; 4-(trimethylammonio)butanoate; L-xylulose; GDP(3-); GTP(4-); trimethylammonium; D-fructofuranuronate; Maltotriose; cobinamide; Aerobactin; Coprogen; methane; cobamamide; propionate; nitric oxide; Flavin adenine dinucleotide oxidized; methanol; Fe(III)dicitrate; Fe(III)hydroxamate; Ferrichrome; Fe-enterobactin; Generic ferrioxamine-Fe-III; 3'-AMP(2-); guanosine 3'-monophosphate(2-); 3'-UMP(2-); D-glycerate; (enterobacterial common antigen)x4 core oligosaccharide lipid A.

Boundary reactions, extracellular space, leaves the system: (R)-malate(2-); mercury(2+); ferroheme b(2-); methanesulfonate; 2',3'-cyclic AMP(1-); 2',3'-cyclic GMP(1-); 2',3'-cyclic UMP(1-); sulfonatoacetate; butane-1-sulfonate; ethanesulfonate; tyraminium; IMP(2-); Fe(III)hydoxamate, unloaded; 2,3-diaminopropionate; cadmium(2+); enterobactin; Ferrichrome minus Fe(III); L-cysteinylglycine zwitterion; N,N'-diacetylchitobiose; guanosine 5'-monophosphate(2-); hydrogen peroxide; uridine 5'-monophosphate(2-); pyridoxaminium(1+); fructosyllysine(1+); Phosphoethanolamine KDO(2)-lipid (A); Hepta-acylated core oligosaccharide lipid A (E. coli); ethanolaminium(1+); hexadecanoate; D-glucarate(2-); D-alanine; D-mannitol; maltose; (R)-pantothenate; L-asparagine; citrate(3-); (S)-malate(2-); nitrite; 2-ammonio-2-deoxy-D-glucopyranose; myo-inositol; L-phenylalanine zwitterion; L-threonine zwitterion; uridine; dodecanoate; D-ribofuranose 5-phosphate(2-); glycerol 2-phosphate(2-); Hepta-acylated KDO(2)-lipid (A); cytidine 5'-monophosphate(2-); Maltohexaose; cytosine; ethanol; glycerophosphatidylethanolamine; phenylacetaldehyde; L-histidine zwitterion; dimethyl sulfoxide; (S)-propane-1,2-diol; 3-phenylpropionate; N-acetyl-alpha-D-glucosamine 1-phosphate(2-); galactitol; 1-phosphonato-alpha-D-glucuronate(3-); O-phosphonato-L-threonine(2-); formaldehyde; pyridoxine; N-acetyl-alpha-D-galactosamine; sulfur dioxide; dimethyl sulfide; N-acetyl-alpha-D-galactosamine 1-phosphate(2-); hydrogen cyanide; O(4)-phosphonatotyrosine(2-); UDP-N-acetyl-alpha-D-glucosamine(2-); UDP-N-acetyl-alpha-D-galactosamine(2-); UDP-alpha-D-glucose(2-); UDP-alpha-D-galactose(2-); UDP-alpha-D-glucuronate(3-); 1,4-alpha-D-glucan; O-phosphonato-L-serine(2-); 5'-xanthylate(2-); 2'-deoxyadenosine 5'-monophosphate(2-); 2'-deoxyinosine 5'-phosphate(2-); isethionate; arsenite(3-); thiocyanate; Ferric 2,3-dihydroxybenzoylserine; Ferroxamine minus Fe(3); choline alfoscerate; sn-glycero-3-phosphoglycerol(1-); 1-(sn-glycero-3-O-phosphonato)-1D-myo-inositol; sn-glycero-3-phosphoserine(1-); 2-phenylethanaminium; 3,4-dihydroxyphenylacetaldehyde; L-cysteine zwitterion; guanosine; orotate; 2-(alpha-D-mannosyl)-D-glycerate; L-methionine (R)-S-oxide; 2'-deoxyguanosine 5'-monophosphate(2-); (4-hydroxyphenyl)acetaldehyde; 3-(3-hydroxyphenyl)propanoate; alpha-D-mannose 6-phosphate(2-); Thiosulfate; dinitrogen oxide; Maltotetraose; D-alanyl-D-alanine zwitterion; dTMP(2-); (R)-lipoic acid; pyridoxal; D-glucopyranose 1-phosphate(2-); L-prolinylglycine zwitterion; beta-D-galactose; dUMP(2-); (R)-propane-1,2-diol; superoxide; alpha-D-galactose 1-phosphate(2-); 2'-deoxycytosine 5'-monophosphate(2-); 2',3'-cyclic CMP(1-); 3'-CMP(2-); 7H-purine-2,6,8-triol; shikimate; Coprogen unloaded (no Fe(III)); silver(1+); D-cysteine zwitterion; O-acetyl-L-serine; copper(1+); aerobactinate(3-); dopaminium(1+); D-tartrate(2-); L-galactonate; L-homoserine; (S)-carnitine; L-alanine-D-glutamate-meso-2,6-diaminoheptanedioate-D-alanine; 5-dehydro-D-gluconate; L-alanine-D-glutamate-meso-2,6-diaminoheptanedioate; psicosyllysine(1+); N-Acetyl-D-glucosamine(anhydrous)N-Acetylmuramic acid; propanal; L-alanyl-D-glutamate(1-); S-methyl-5-thio-D-ribofuranose; L-alanyl-L-glutamate(1-); tetracycline zwitterion; minocycline zwitterion; hydroquinone O-beta-D-glucopyranoside; D-xylonate; (2R,4S)-2-methyltetrahydrofuran-2,3,3,4-tetrol; doxorubicin; 3-sulfopropanediol(1-); caesium(1+); Fusidic acid; methylphosphonate(1-); chloramphenicol; novobiocin; 2-deoxy-D-glucopyranose.

Boundary reactions, extracellular space, leaves the system: 6-sulfo-alpha-D-quinovose(1-); N-(4-aminobenzoyl)-L-glutamate; rifampicin; 1-O-methyl-Beta-D-glucuronate; (-)-quinic acid; 3-hydroxypropionate.

Boundary reactions, cytosol, leaves the system: S-adenosyl-4-methylthio-2-oxobutanoate; 5-deoxy-D-ribose; oxamate; ammonioacetaldehyde; p-cresol; (2R,4S)-2-methyltetrahydrofuran-2,3,3,4-tetrol.